L-histidine degradation VI in Streptococcus parasanguinis ATCC 15912
Subsystem of Generated by homology with MetaCyc database (JunGeng/Microbiota-D3), a genome-scale metabolic model of Streptococcus parasanguinis ATCC 15912. It holds 3 reactions and 3 genes.

- L-histidine → ammonium + urocanate in the system. histidase (EC 4.3.1.3), encoded by hutH [WP_003018756.1]. Rhea 21233; KEGG R01168.
- urocanate + H2O → 4-imidazolone-5-propanoate in the system. urocanase (EC 4.2.1.49), encoded by HMPREF0833_RS05640 [WP_003005205.1]. Rhea 13103; KEGG R02914.
- 4-imidazolone-5-propanoate + H2O → N-formimino-L-glutamate in the system. imidazolone-5-propionate hydrolase;imidazole propionase;imidazolonepropionase (EC 3.5.2.7), encoded by hutI [WP_041818361.1]. PMID 16990261. Rhea 23663; KEGG R02288.